AGORA2 Enterococcus faecalis 12107: Glutathione metabolism
Organism: Enterococcus faecalis 12107
4 reactions and 4 genes.

- L-cysteinylglycine + H2O -> L-cysteine + Glycine in the cytosol. Alanyl Aminopeptidase (Cys-Gly) (EC 3.4.11.1, 3.4.11.2, 3.4.11.23, 3.4.13.-, 3.4.13.18), encoded by UMM_RS12645 or UMM_RS07370.
- ATP + L-cysteine + L-glutamate -> ADP + gamma-L-Glutamyl-L-cysteine + H+ + phosphate in the cytosol. Gamma-Glutamylcysteine Synthetase (EC 6.3.2.2), encoded by UMM_RS16050.
- ATP + gamma-L-Glutamyl-L-cysteine + Glycine -> ADP + Reduced glutathione + H+ + phosphate in the cytosol. Glutathione Synthetase (EC 6.3.2.3), encoded by UMM_RS16050.
- 2 Reduced glutathione + NADP+ <-> Oxidized glutathione + H+ + NADPH in the cytosol. glutathione disulfide reductase (EC 1.8.1.7), encoded by UMM_RS16810.